ricinoleate biosynthesis in an organism or community that the file does not name
Subsystem of LPlantarum (Anna-cell/mimeco), a genome-scale metabolic model of an organism or community that the file does not name. It holds 4 reactions and 1 gene.

- CDPcholine + 1,2-Diacyl-sn-glycerol → H+ + CMP + Lecithin in the cytosol. CDP-choline:1,2-diacyl-sn-glycerol cholinephosphotransferase (EC 2.7.8.2, 2.7.8.16), encoded by WP_003640988.1. KEGG R01321; MetaNetX MNXR106923.
- CDPcholine + 1-Alkyl-2-acetyl-sn-glycerol ⇌ H+ + CMP + 2-Acetyl-1-alkyl-sn-glycero-3-phosphocholine in the cytosol. CDP-choline:1-alkyl-2-acetylglycerol cholinephosphotransferase (EC 2.7.8.2, 2.7.8.16), encoded by WP_003640988.1. KEGG R04321; MetaNetX MNXR108810.
- 1,2-Diacyl-sn-glycerol + CMP-2-trimethylaminoethylphosphonate ⇌ H+ + CMP + Diacylglyceryl-2-trimethylaminoethylphosphonate in the cytosol. CMP-N-trimethyl-2-aminoethylphosphonate:1,2-diacylglycerol cholinephosphotransferase (EC 2.7.8.2, 2.7.8.16), encoded by WP_003640988.1. KEGG R04922; MetaNetX MNXR109221.
- CDPcholine + 1-Alkyl-2-acylglycerol ⇌ H+ + CMP + 1-Radyl-2-acyl-sn-glycero-3-phosphocholine in the cytosol. rxn07266 (EC 2.7.8.2, 2.7.8.16), encoded by WP_003640988.1. MetaNetX MNXR95531.